Published model iJN746: Valine, leucine and isoleucine degradation
Organism: Pseudomonas putida KT2440
10 reactions and 4 genes.
The model file names no subsystems; reactions are grouped by the subsystem or pathway that their identifiers have in BiGG, VMH, KEGG or MetaCyc, so a group may be only a fragment of its pathway.

1. 3-hydroxyacyl-CoA dehydratase (3-hydroxyisobutyryl-CoA) (mitochondria) (ECOAH12), EC 4.2.1.17
   2-Methylprop-2-enoyl-CoA + H2O => (S)-3-Hydroxyisobutyryl-CoA  (cytosol)

2. methylcrotonoyl-CoA carboxylase (MCCC), EC 6.4.1.4
   3-Methylbut-2-enoyl-CoA + ATP + Bicarbonate => 3-Methylglutaconyl-CoA + ADP + H+ + Phosphate  (cytosol)

3. methylglutaconyl-CoA hydratase (MGCH), EC 4.2.1.18
   3-Methylglutaconyl-CoA + H2O => Hydroxymethylglutaryl-CoA  (cytosol)

4. 2-oxoisovalerate dehydrogenase (acylating; 4-methyl-2-oxopentaoate) (OIVD1r), EC 1.2.1, 1.2.1.25
   4-Methyl-2-oxopentanoate + CoA + NAD+ <=> CO2 + Isovaleryl-CoA + NADH  (cytosol)
   Genes: PP_4403 and PP_4404 and (PP_4401 and PP_4402)

5. 2-oxoisovalerate dehydrogenase (acylating; 3-methyl-2-oxobutanoate) (OIVD2), EC 1.2.1.25
   3-Methyl-2-oxobutanoate + CoA + NAD+ => CO2 + Isobutyryl-CoA + NADH  (cytosol)
   Genes: PP_4403 and PP_4404 and (PP_4401 and PP_4402)

6. 2-oxoisovalerate dehydrogenase (acylating; 3-methyl-2-oxopentanoate) (OIVD3), EC 1.2.1, 1.2.1.25
   (S)-3-Methyl-2-oxopentanoate + CoA + NAD+ => 2-Methylbutanoyl-CoA + CO2 + NADH  (cytosol)
   Genes: PP_4403 and PP_4404 and (PP_4401 and PP_4402)

7. acyl-CoA dehydrogenase 2-Methyl-butanoyl-CoA (ACOADH1), EC 1.3.99.3
   2-Methylbutanoyl-CoA + FAD => trans-2-Methylbut-2-enoyl-CoA + FADH2  (cytosol)

8. 2-Methylprop-2-enoyl-CoA (2-Methylbut-2-enoyl-CoA) (ECOAH9ir), EC 4.2.1.17
   trans-2-Methylbut-2-enoyl-CoA + H2O => (S)-3-Hydroxy-2-methylbutyryl-CoA  (cytosol)

9. 3-hydroxyacyl-CoA dehydrogenase (2-Methylacetoacetyl-CoA) (HACD9), EC 1.1.1.178, 1.1.1.35
   (S)-3-Hydroxy-2-methylbutyryl-CoA + NAD+ <=> 2-Methyl-3-acetoacetyl-CoA + H+ + NADH  (cytosol)

10. 2-Methylacetyl-CoA thiolase (MACCOAT), EC 2.3.1.16, 2.3.1.9
   2-Methyl-3-acetoacetyl-CoA + CoA => Acetyl-CoA + Propanoyl-CoA  (cytosol)

Genes: PP_4403, PP_4404, PP_4401, PP_4402